Butanoate metabolism in Saccharomyces cerevisiae S288C
Subsystem of The Consensus Genome-Scale Metabolic Model of Yeast (hongzhonglu/digital_cell_course), a genome-scale metabolic model of Saccharomyces cerevisiae S288C. It holds 6 reactions and 5 genes.

reaction | equation | compartment | EC | gene rule | PMID
(R,R)-butanediol dehydrogenase | (R,R)-2,3-butanediol + NAD <=> (R)-acetoin + H+ + NADH | cytoplasm | 1.1.1.4 | BDH1 [YAL060W] | -
acetaldehyde condensation | 2 acetaldehyde => (R)-acetoin | cytoplasm | 4.1.1.-, 4.1.1.1, 4.1.1.43, 4.1.1.74 | PDC6 [YGR087C] or PDC1 [YLR044C] or PDC5 [YLR134W] | 12902239
(R)-Acetoin:NAD+ oxidoreductase | H+ + NADH + diacetyl => (R)-acetoin + NAD | cytoplasm | 1.1.1.303 | BDH2 [YAL061W] | -
Probable diacetyl reductase [(R)-acetoin forming] 2 (EC 1.1.1.303) | NAD [nucleus] + (R)-acetoin [nucleus] <=> H+ [cytoplasm] + diacetyl [nucleus] + NADH [nucleus] | several | 1.1.1.303 | BDH2 [YAL061W] | -
Acetoacetate:CoA ligase (AMP-forming) | ATP + CoA + acetoacetate => acetoacetyl-CoA + AMP + diphosphate | cytoplasm | 6.2.1.16 | - | -
meso-2,3-butanediol dehydrogenase | NAD + meso-2,3-butanediol <=> H+ + NADH + acetoin | cytoplasm | 1.1.1.- | BDH2 [YAL061W] or BDH1 [YAL060W] | -